AGORA2 Eubacterium hallii DSM 3353: Peptide metabolism
Organism: Eubacterium hallii DSM 3353
18 reactions and 4 genes.

1. Hydrolysis of L-alanyl-L-aspartate (ALAASP1c), EC 3.4.11.23
   L-alanyl-L-aspartate + H2O <=> L-alanine + L-aspartate  (cytosol)
   Genes: (411469.3.peg.201 and 411469.3.peg.2524) or 411469.3.peg.554 or 411469.3.peg.906

2. Hydrolysis of L-alanyl-L-glutamine (ALAGLN1c), EC 3.4.11.23
   L-alanyl-L-glutamine + H2O <=> L-alanine + L-glutamine  (cytosol)
   Genes: (411469.3.peg.201 and 411469.3.peg.2524) or 411469.3.peg.554 or 411469.3.peg.906

3. Hydrolysis of L-alanyl-L-glutamate (ALAGLU1c), EC 3.4.11.23
   L-alanyl-L-glutamate + H2O <=> L-alanine + L-glutamate  (cytosol)
   Genes: (411469.3.peg.201 and 411469.3.peg.2524) or 411469.3.peg.554 or 411469.3.peg.906

4. Hydrolysis of L-alanylglycine (ALAGLY1c), EC 3.4.11.23
   L-alanylglycine + H2O <=> L-alanine + Glycine  (cytosol)
   Genes: (411469.3.peg.201 and 411469.3.peg.2524) or 411469.3.peg.554 or 411469.3.peg.906

5. Hydrolysis of L-alanyl-L-histidine (ALAHIS1c), EC 3.4.11.23
   L-alanyl-L-histidine + H2O <=> L-alanine + L-histidine  (cytosol)
   Genes: (411469.3.peg.201 and 411469.3.peg.2524) or 411469.3.peg.554 or 411469.3.peg.906

6. Hydrolysis of L-alanyl-L-leucine (ALALEU1c), EC 3.4.11.23
   L-alanyl-L-leucine + H2O <=> L-alanine + L-leucine  (cytosol)
   Genes: (411469.3.peg.201 and 411469.3.peg.2524) or 411469.3.peg.554 or 411469.3.peg.906

7. Hydrolysis of L-alanyl-L-threonine (ALATHR1c), EC 3.4.11.23
   L-alanyl-L-threonine + H2O <=> L-alanine + L-threonine  (cytosol)
   Genes: (411469.3.peg.201 and 411469.3.peg.2524) or 411469.3.peg.554 or 411469.3.peg.906

8. Hydrolysis of L-methionyl-L-alanine (METALA1c), EC 3.4.11.23
   H2O + L-methionyl-L-alanine <=> L-alanine + L-methionine  (cytosol)
   Genes: (411469.3.peg.201 and 411469.3.peg.2524) or 411469.3.peg.554 or 411469.3.peg.906

9. Hydrolysis of Glycyl-L-methionine (GLYMET1c), EC 3.4.11.23
   Glycyl-L-methionine + H2O <=> Glycine + L-methionine  (cytosol)
   Genes: (411469.3.peg.201 and 411469.3.peg.2524) or 411469.3.peg.554 or 411469.3.peg.906

10. Hydrolysis of Glycyl-L-asparagine (GLYASN1c), EC 3.4.11.23
   Glycyl-L-asparagine + H2O <=> L-asparagine + Glycine  (cytosol)
   Genes: (411469.3.peg.201 and 411469.3.peg.2524) or 411469.3.peg.554 or 411469.3.peg.906

11. Hydrolysis of Glycyl-L-aspartate (GLYASP1c), EC 3.4.11.23
   Glycyl-L-aspartate + H2O <=> L-aspartate + Glycine  (cytosol)
   Genes: (411469.3.peg.201 and 411469.3.peg.2524) or 411469.3.peg.554 or 411469.3.peg.906

12. Hydrolysis of Glycyl-L-glutamine (GLYGLN1c), EC 3.4.11.23
   Glycyl-L-glutamine + H2O <=> L-glutamine + Glycine  (cytosol)
   Genes: (411469.3.peg.201 and 411469.3.peg.2524) or 411469.3.peg.554 or 411469.3.peg.906

13. Hydrolysis of Glycyl-L-glutamate (GLYGLU1c), EC 3.4.11.23
   Glycyl-L-glutamate + H2O <=> L-glutamate + Glycine  (cytosol)
   Genes: (411469.3.peg.201 and 411469.3.peg.2524) or 411469.3.peg.554 or 411469.3.peg.906

14. Hydrolysis of Glycylleucine (GLYLEUHYDROc), EC 3.4.11.2
   Glycylleucine + H2O <=> Glycine + L-leucine  (cytosol)
   Genes: (411469.3.peg.201 and 411469.3.peg.2524) or 411469.3.peg.554 or 411469.3.peg.906

15. Hydrolysis of Glycylphenylalanine (GLYPHEHYc), EC 3.4.11.2
   Glycylphenylalanine + H2O <=> Glycine + L-phenylalanine  (cytosol)
   Genes: (411469.3.peg.201 and 411469.3.peg.2524) or 411469.3.peg.554 or 411469.3.peg.906

16. Hydrolysis of Prolylglycine (GLYPROPRO1c), EC 3.4.13.18
   Glycylproline + H2O <=> Glycine + L-proline  (cytosol)
   Genes: (411469.3.peg.201 and 411469.3.peg.2524) or 411469.3.peg.554 or 411469.3.peg.906

17. Hydrolysis of Glycyl-L-tyrosine (GLYTYR1c), EC 3.4.11.23
   Glycyl-L-tyrosine + H2O <=> Glycine + L-tyrosine  (cytosol)
   Genes: (411469.3.peg.201 and 411469.3.peg.2524) or 411469.3.peg.554 or 411469.3.peg.906

18. Gly-Cys aminopeptidase (AMPTASEGC)
   Gly-Cys + H2O => L-cysteine + Glycine  (cytosol)
   Genes: (411469.3.peg.201 and 411469.3.peg.2524) or 411469.3.peg.554 or 411469.3.peg.906

Genes: 411469.3.peg.201, 411469.3.peg.2524, 411469.3.peg.554, 411469.3.peg.906